Biosynthesis of amino acids - Sphingomonas sp. KC8
KEGG pathway spkc01230
Organism: Sphingomonas sp. KC8 (Prokaryotes > Bacteria > Alphaproteobacteria > Sphingomonas)
Genes are placed on KEGG's reference pathway by orthology. The organism may not use every step.
Class: Pathway map

This map presents a modular architecture of the biosynthesis pathways of twenty amino acids, which may be viewed as consisting of the core part and its extensions. The core part is the KEGG module for conversion of three-carbon compounds from glyceraldehyde-3P to pyruvate, together with the pathways around serine and glycine. This KEGG module is the most conserved one in the KEGG MODULE database and is found in almost all the completely sequenced genomes. The extensions are the pathways containing the reaction modules RM001, RM033, RM032, and RM002 for biosynthesis of branched-chain amino acids (left) and basic amino acids (bottom), and the pathways for biosynthesis of histidine and aromatic amino acids (top right). It is interesting to note that the so-called essential amino acids that cannot be synthesized in human and other organisms generally appear in these extensions. Furthermore, the bottom extension of basic amino acids appears to be most divergent containing multiple pathways for lysine biosynthesis and multiple gene sets for arginine biosynthesis.

Valine/isoleucine biosynthesis, pyruvate => valine / 2-oxobutanoate => isoleucine (module M00019, complete in this genome)
Step 1: Pyruvate => (S)-2-Acetolactate. (S)-2-Acetolactate + CO2 <=> 2 Pyruvate (R00226, EC 2.2.1.6). Catalysed by acetolactate synthase I/II/III large subunit: KC8_03080, KC8_06835, KC8_08115, KC8_08775, KC8_11495; acetolactate synthase I/III small subunit: KC8_08780.
Step 2: (S)-2-Acetolactate <=> 3-Hydroxy-3-methyl-2-oxobutanoic acid (R05071, EC 1.1.1.86). Catalysed by ketol-acid reductoisomerase: KC8_08785.
Step 3: 3-Hydroxy-3-methyl-2-oxobutanoic acid => (R)-2,3-Dihydroxy-3-methylbutanoate. (R)-2,3-Dihydroxy-3-methylbutanoate + NADP+ <=> 3-Hydroxy-3-methyl-2-oxobutanoic acid + NADPH + H+ (R04440, EC 1.1.1.86). Catalysed by ketol-acid reductoisomerase: KC8_08785.
  Alternative to steps 2-3: (S)-2-Acetolactate => (R)-2,3-Dihydroxy-3-methylbutanoate. (R)-2,3-Dihydroxy-3-methylbutanoate + NADP+ <=> (S)-2-Acetolactate + NADPH + H+ (R04439, EC 1.1.1.86). Catalysed by ketol-acid reductoisomerase: KC8_08785.
Step 4: (R)-2,3-Dihydroxy-3-methylbutanoate => 3-Methyl-2-oxobutanoic acid. (R)-2,3-Dihydroxy-3-methylbutanoate <=> 3-Methyl-2-oxobutanoic acid + H2O (R04441, EC 4.2.1.9). Catalysed by dihydroxy-acid dehydratase: KC8_01220.
Step 5: 3-Methyl-2-oxobutanoic acid <=> L-Valine. L-Valine + 2-Oxoglutarate <=> 3-Methyl-2-oxobutanoic acid + L-Glutamate (R01214, EC 2.6.1.42). Catalysed by branched-chain amino acid aminotransferase: KC8_01740.
Step 6: New starting compound: 2-Oxobutanoate => (S)-2-Aceto-2-hydroxybutanoate. Pyruvate + 2-Oxobutanoate <=> (S)-2-Aceto-2-hydroxybutanoate + CO2 (R08648, EC 2.2.1.6). Catalysed by acetolactate synthase I/II/III large subunit: KC8_03080, KC8_06835, KC8_08115, KC8_08775, KC8_11495; acetolactate synthase I/III small subunit: KC8_08780.
Step 7: (S)-2-Aceto-2-hydroxybutanoate <=> (R)-3-Hydroxy-3-methyl-2-oxopentanoate (R05069, EC 1.1.1.86). Catalysed by ketol-acid reductoisomerase: KC8_08785.
Step 8: (R)-3-Hydroxy-3-methyl-2-oxopentanoate => (R)-2,3-Dihydroxy-3-methylpentanoate. (R)-2,3-Dihydroxy-3-methylpentanoate + NADP+ <=> (R)-3-Hydroxy-3-methyl-2-oxopentanoate + NADPH + H+ (R05068, EC 1.1.1.86). Catalysed by ketol-acid reductoisomerase: KC8_08785.
Step 9: (R)-2,3-Dihydroxy-3-methylpentanoate => (S)-3-Methyl-2-oxopentanoic acid. (R)-2,3-Dihydroxy-3-methylpentanoate <=> (S)-3-Methyl-2-oxopentanoic acid + H2O (R05070, EC 4.2.1.9). Catalysed by dihydroxy-acid dehydratase: KC8_01220.
Step 10: (S)-3-Methyl-2-oxopentanoic acid <=> L-Isoleucine. L-Isoleucine + 2-Oxoglutarate <=> (S)-3-Methyl-2-oxopentanoic acid + L-Glutamate (R02199, EC 2.6.1.42). Catalysed by branched-chain amino acid aminotransferase: KC8_01740.

Lysine biosynthesis, succinyl-DAP pathway, aspartate => lysine (module M00016, complete in this genome)
Step 1: L-Aspartate => 4-Phospho-L-aspartate. ATP + L-Aspartate <=> ADP + 4-Phospho-L-aspartate (R00480, EC 2.7.2.4). Catalysed by aspartate kinase: KC8_02900.
Step 2: 4-Phospho-L-aspartate => L-Aspartate 4-semialdehyde. L-Aspartate 4-semialdehyde + Orthophosphate + NADP+ <=> 4-Phospho-L-aspartate + NADPH + H+ (R02291, EC 1.2.1.11). Catalysed by aspartate-semialdehyde dehydrogenase: KC8_02075.
Step 3: L-Aspartate 4-semialdehyde => (2S,4S)-4-Hydroxy-2,3,4,5-tetrahydrodipicolinate. L-Aspartate 4-semialdehyde + Pyruvate <=> (2S,4S)-4-Hydroxy-2,3,4,5-tetrahydrodipicolinate + H2O (R10147, EC 4.3.3.7). Catalysed by 4-hydroxy-tetrahydrodipicolinate synthase: KC8_00450, KC8_08355.
Step 4: (2S,4S)-4-Hydroxy-2,3,4,5-tetrahydrodipicolinate => 2,3,4,5-Tetrahydrodipicolinate. 2,3,4,5-Tetrahydrodipicolinate + NAD+ + H2O <=> (2S,4S)-4-Hydroxy-2,3,4,5-tetrahydrodipicolinate + NADH + H+ (R04198, EC 1.17.1.8). Catalysed by 4-hydroxy-tetrahydrodipicolinate reductase: KC8_03595. Alternatively: 2,3,4,5-Tetrahydrodipicolinate + NADP+ + H2O <=> (2S,4S)-4-Hydroxy-2,3,4,5-tetrahydrodipicolinate + NADPH + H+ (R04199, EC 1.17.1.8). Catalysed by 4-hydroxy-tetrahydrodipicolinate reductase: KC8_03595.
Step 5: 2,3,4,5-Tetrahydrodipicolinate => N-Succinyl-2-L-amino-6-oxoheptanedioate. Succinyl-CoA + 2,3,4,5-Tetrahydrodipicolinate + H2O <=> CoA + N-Succinyl-2-L-amino-6-oxoheptanedioate (R04365, EC 2.3.1.117). Catalysed by 2,3,4,5-tetrahydropyridine-2,6-dicarboxylate N-succinyltransferase: KC8_12445.
Step 6: N-Succinyl-2-L-amino-6-oxoheptanedioate => N-Succinyl-LL-2,6-diaminoheptanedioate. N-Succinyl-LL-2,6-diaminoheptanedioate + 2-Oxoglutarate <=> N-Succinyl-2-L-amino-6-oxoheptanedioate + L-Glutamate (R04475, EC 2.6.1.17). Catalysed by acetylornithine/N-succinyldiaminopimelate aminotransferase: KC8_07835; N-succinyldiaminopimelate aminotransferase: KC8_06970.
Step 7: N-Succinyl-LL-2,6-diaminoheptanedioate => LL-2,6-Diaminoheptanedioate. N-Succinyl-LL-2,6-diaminoheptanedioate + H2O <=> Succinate + LL-2,6-Diaminoheptanedioate (R02734, EC 3.5.1.18). Catalysed by succinyl-diaminopimelate desuccinylase: KC8_00050.
Step 8: LL-2,6-Diaminoheptanedioate <=> meso-2,6-Diaminoheptanedioate (R02735, EC 5.1.1.7). Catalysed by diaminopimelate epimerase: KC8_01635.
Step 9: meso-2,6-Diaminoheptanedioate => L-Lysine. meso-2,6-Diaminoheptanedioate <=> L-Lysine + CO2 (R00451, EC 4.1.1.20). Catalysed by diaminopimelate decarboxylase: KC8_01710, KC8_13020.

Histidine biosynthesis, PRPP => histidine (module M00026, complete in this genome)
Step 1: 5-Phospho-alpha-D-ribose 1-diphosphate => 1-(5-Phospho-D-ribosyl)-ATP. 1-(5-Phospho-D-ribosyl)-ATP + Diphosphate <=> ATP + 5-Phospho-alpha-D-ribose 1-diphosphate (R01071, EC 2.4.2.17). Catalysed by ATP phosphoribosyltransferase: KC8_09290; ATP phosphoribosyltransferase regulatory subunit: KC8_18690.
Step 2: 1-(5-Phospho-D-ribosyl)-ATP => Phosphoribosyl-AMP. 1-(5-Phospho-D-ribosyl)-ATP + H2O <=> Phosphoribosyl-AMP + Diphosphate (R04035, EC 3.6.1.31). Catalysed by phosphoribosyl-ATP pyrophosphohydrolase: KC8_14265.
Step 3: Phosphoribosyl-AMP => 5-(5-Phospho-D-ribosylaminoformimino)-1-(5-phosphoribosyl)-imidazole-4-carboxamide. Phosphoribosyl-AMP + H2O <=> 5-(5-Phospho-D-ribosylaminoformimino)-1-(5-phosphoribosyl)-imidazole-4-carboxamide (R04037, EC 3.5.4.19). Catalysed by phosphoribosyl-AMP cyclohydrolase: KC8_18365.
Step 4: 5-(5-Phospho-D-ribosylaminoformimino)-1-(5-phosphoribosyl)-imidazole-4-carboxamide <=> N-(5'-Phospho-D-1'-ribulosylformimino)-5-amino-1-(5''-phospho-D-ribosyl)-4-imidazolecarboxamide (R04640, EC 5.3.1.16). Catalysed by phosphoribosylformimino-5-aminoimidazole carboxamide ribotide isomerase: KC8_14255.
Step 5: N-(5'-Phospho-D-1'-ribulosylformimino)-5-amino-1-(5''-phospho-D-ribosyl)-4-imidazolecarboxamide => D-erythro-1-(Imidazol-4-yl)glycerol 3-phosphate. N-(5'-Phospho-D-1'-ribulosylformimino)-5-amino-1-(5''-phospho-D-ribosyl)-4-imidazolecarboxamide + L-Glutamine <=> D-erythro-1-(Imidazol-4-yl)glycerol 3-phosphate + 1-(5'-Phosphoribosyl)-5-amino-4-imidazolecarboxamide + L-Glutamate (R04558, EC 4.3.2.10). Catalysed by imidazole glycerol-phosphate synthase subunit HisF: KC8_14260; imidazole glycerol-phosphate synthase subunit HisH: KC8_14250.
Step 6: D-erythro-1-(Imidazol-4-yl)glycerol 3-phosphate => 3-(Imidazol-4-yl)-2-oxopropyl phosphate. D-erythro-1-(Imidazol-4-yl)glycerol 3-phosphate <=> 3-(Imidazol-4-yl)-2-oxopropyl phosphate + H2O (R03457, EC 4.2.1.19). Catalysed by imidazoleglycerol-phosphate dehydratase: KC8_14245.
Step 7: 3-(Imidazol-4-yl)-2-oxopropyl phosphate => L-Histidinol phosphate. L-Histidinol phosphate + 2-Oxoglutarate <=> 3-(Imidazol-4-yl)-2-oxopropyl phosphate + L-Glutamate (R03243, EC 2.6.1.9). Catalysed by histidinol-phosphate aminotransferase: KC8_14285.
Step 8: L-Histidinol phosphate => L-Histidinol. L-Histidinol phosphate + H2O <=> L-Histidinol + Orthophosphate (R03013, EC 3.1.3.15). Catalysed by histidinol-phosphatase: KC8_12960.
Step 9: L-Histidinol => L-Histidinal. L-Histidinol + NAD+ <=> L-Histidinal + NADH + H+ (R03012, EC 1.1.1.23). Catalysed by histidinol dehydrogenase: KC8_09295.
Step 10: L-Histidinal => L-Histidine. L-Histidinal + H2O + NAD+ <=> L-Histidine + NADH + H+ (R01163, EC 1.1.1.23). Catalysed by histidinol dehydrogenase: KC8_09295.

Shikimate pathway, phosphoenolpyruvate + erythrose-4P => chorismate (module M00022, complete in this genome)
Step 1: Phosphoenolpyruvate + D-Erythrose 4-phosphate => 2-Dehydro-3-deoxy-D-arabino-heptonate 7-phosphate. Phosphoenolpyruvate + D-Erythrose 4-phosphate + H2O <=> 2-Dehydro-3-deoxy-D-arabino-heptonate 7-phosphate + Orthophosphate (R01826, EC 2.5.1.54). Catalysed by 3-deoxy-7-phosphoheptulonate synthase: KC8_05650.
Step 2: 2-Dehydro-3-deoxy-D-arabino-heptonate 7-phosphate => 3-Dehydroquinate. 2-Dehydro-3-deoxy-D-arabino-heptonate 7-phosphate <=> 3-Dehydroquinate + Orthophosphate (R03083, EC 4.2.3.4). Catalysed by 3-dehydroquinate synthase: KC8_04490.
Step 3: 3-Dehydroquinate => 3-Dehydroshikimate. 3-Dehydroquinate <=> 3-Dehydroshikimate + H2O (R03084, EC 4.2.1.10). Catalysed by 3-dehydroquinate dehydratase II: KC8_07085.
Step 4: 3-Dehydroshikimate => Shikimate. Shikimate + NADP+ <=> 3-Dehydroshikimate + NADPH + H+ (R02413, EC 1.1.1.25). Catalysed by shikimate dehydrogenase: KC8_12645.
Step 5: Shikimate => Shikimate 3-phosphate. ATP + Shikimate <=> ADP + Shikimate 3-phosphate (R02412, EC 2.7.1.71). Catalysed by shikimate kinase: KC8_04485.
Step 6: Shikimate 3-phosphate => 5-O-(1-Carboxyvinyl)-3-phosphoshikimate. Phosphoenolpyruvate + Shikimate 3-phosphate <=> Orthophosphate + 5-O-(1-Carboxyvinyl)-3-phosphoshikimate (R03460, EC 2.5.1.19). Catalysed by 3-phosphoshikimate 1-carboxyvinyltransferase: KC8_00280.
Step 7: 5-O-(1-Carboxyvinyl)-3-phosphoshikimate => Chorismate. 5-O-(1-Carboxyvinyl)-3-phosphoshikimate <=> Chorismate + Orthophosphate (R01714, EC 4.2.3.5). Catalysed by chorismate synthase: KC8_19970.

Glycolysis, core module involving three-carbon compounds (module M00002, complete in this genome)
Step 1: Glycerone phosphate <=> D-Glyceraldehyde 3-phosphate. D-Glyceraldehyde 3-phosphate <=> Glycerone phosphate (R01015, EC 5.3.1.1). Catalysed by triosephosphate isomerase (TIM): KC8_00370.
Step 2: D-Glyceraldehyde 3-phosphate <=> 3-Phospho-D-glyceroyl phosphate. D-Glyceraldehyde 3-phosphate + Orthophosphate + NAD+ <=> 3-Phospho-D-glyceroyl phosphate + NADH + H+ (R01061, EC 1.2.1.12, 1.2.1.59). Catalysed by glyceraldehyde 3-phosphate dehydrogenase (phosphorylating): KC8_04265; glyceraldehyde-3-phosphate dehydrogenase (NAD(P)+) (phosphorylating): KC8_13855. Alternatively: D-Glyceraldehyde 3-phosphate + Orthophosphate + NADP+ <=> 3-Phospho-D-glyceroyl phosphate + NADPH + H+ (R01063, EC 1.2.1.59). Catalysed by glyceraldehyde-3-phosphate dehydrogenase (NAD(P)+) (phosphorylating): KC8_13855.
Step 3: 3-Phospho-D-glyceroyl phosphate <=> 3-Phospho-D-glycerate. ATP + 3-Phospho-D-glycerate <=> ADP + 3-Phospho-D-glyceroyl phosphate (R01512, EC 2.7.2.3). Catalysed by phosphoglycerate kinase: KC8_04255.
Step 4: 3-Phospho-D-glycerate <=> 2-Phospho-D-glycerate. 2-Phospho-D-glycerate <=> 3-Phospho-D-glycerate (R01518, EC 5.4.2.11). Catalysed by 2,3-bisphosphoglycerate-dependent phosphoglycerate mutase: KC8_14360.
Step 5: 2-Phospho-D-glycerate <=> Phosphoenolpyruvate. 2-Phospho-D-glycerate <=> Phosphoenolpyruvate + H2O (R00658, EC 4.2.1.11). Catalysed by enolase 1/2/3: KC8_08675.
Step 6: Phosphoenolpyruvate => Pyruvate. ATP + Pyruvate <=> ADP + Phosphoenolpyruvate (R00200, EC 2.7.1.40). Catalysed by pyruvate kinase: KC8_15170.

Tryptophan biosynthesis, chorismate => tryptophan (module M00023, complete in this genome)
Step 1: Chorismate => Anthranilate. Chorismate + Ammonia <=> Anthranilate + Pyruvate + H2O (R00985, EC 4.1.3.27). Catalysed by anthranilate synthase component I: KC8_00360; anthranilate synthase component II: KC8_00350. Alternatively: Chorismate + L-Glutamine <=> Anthranilate + Pyruvate + L-Glutamate (R00986, EC 4.1.3.27). Catalysed by anthranilate synthase component I: KC8_00360; anthranilate synthase component II: KC8_00350.
Step 2: Anthranilate => N-(5-Phospho-D-ribosyl)anthranilate. N-(5-Phospho-D-ribosyl)anthranilate + Diphosphate <=> Anthranilate + 5-Phospho-alpha-D-ribose 1-diphosphate (R01073, EC 2.4.2.18). Catalysed by anthranilate phosphoribosyltransferase: KC8_00345.
Step 3: N-(5-Phospho-D-ribosyl)anthranilate <=> 1-(2-Carboxyphenylamino)-1-deoxy-D-ribulose 5-phosphate (R03509, EC 5.3.1.24). Catalysed by phosphoribosylanthranilate isomerase: KC8_03490.
Step 4: 1-(2-Carboxyphenylamino)-1-deoxy-D-ribulose 5-phosphate => Indoleglycerol phosphate. 1-(2-Carboxyphenylamino)-1-deoxy-D-ribulose 5-phosphate <=> Indoleglycerol phosphate + CO2 + H2O (R03508, EC 4.1.1.48). Catalysed by indole-3-glycerol phosphate synthase: KC8_00340.
Step 5: Indoleglycerol phosphate => L-Tryptophan. L-Serine + Indoleglycerol phosphate <=> L-Tryptophan + D-Glyceraldehyde 3-phosphate + H2O (R02722, EC 4.2.1.20). Catalysed by tryptophan synthase alpha chain: KC8_03500; tryptophan synthase beta chain: KC8_03495.

Threonine biosynthesis, aspartate => homoserine => threonine (module M00018, complete in this genome)
Step 1: L-Aspartate => 4-Phospho-L-aspartate. Reaction R00480 (KC8_02900), as in step 1 of module M00016.
Step 2: 4-Phospho-L-aspartate => L-Aspartate 4-semialdehyde. Reaction R02291 (KC8_02075), as in step 2 of module M00016.
Step 3: L-Aspartate 4-semialdehyde => L-Homoserine. L-Homoserine + NAD+ <=> L-Aspartate 4-semialdehyde + NADH + H+ (R01773, EC 1.1.1.3). Catalysed by homoserine dehydrogenase: KC8_14545. Alternatively: L-Homoserine + NADP+ <=> L-Aspartate 4-semialdehyde + NADPH + H+ (R01775, EC 1.1.1.3). Catalysed by homoserine dehydrogenase: KC8_14545.
Step 4: L-Homoserine => O-Phospho-L-homoserine. ATP + L-Homoserine <=> ADP + O-Phospho-L-homoserine (R01771, EC 2.7.1.39). Catalysed by homoserine kinase type II: KC8_02835.
Step 5: O-Phospho-L-homoserine => L-Threonine. O-Phospho-L-homoserine + H2O <=> L-Threonine + Orthophosphate (R01466, EC 4.2.3.1). Catalysed by threonine synthase: KC8_10690.

Ornithine biosynthesis, glutamate => ornithine (module M00028, complete in this genome)
Step 1: L-Glutamate => N-Acetyl-L-glutamate. Acetyl-CoA + L-Glutamate <=> CoA + N-Acetyl-L-glutamate (R00259, EC 2.3.1.1). Catalysed by glutamate N-acetyltransferase / amino-acid N-acetyltransferase: KC8_05420.
Step 2: N-Acetyl-L-glutamate => N-Acetyl-L-glutamate 5-phosphate. ATP + N-Acetyl-L-glutamate <=> ADP + N-Acetyl-L-glutamate 5-phosphate (R02649, EC 2.7.2.8). Catalysed by acetylglutamate kinase: KC8_15395.
Step 3: N-Acetyl-L-glutamate 5-phosphate => N-Acetyl-L-glutamate 5-semialdehyde. N-Acetyl-L-glutamate 5-semialdehyde + Orthophosphate + NADP+ <=> N-Acetyl-L-glutamate 5-phosphate + NADPH + H+ (R03443, EC 1.2.1.38). Catalysed by N-acetyl-gamma-glutamyl-phosphate reductase: KC8_07370.
Step 4: N-Acetyl-L-glutamate 5-semialdehyde => N-Acetylornithine. N-Acetylornithine + 2-Oxoglutarate <=> N-Acetyl-L-glutamate 5-semialdehyde + L-Glutamate (R02283, EC 2.6.1.11). Catalysed by acetylornithine/N-succinyldiaminopimelate aminotransferase: KC8_07835.
Step 5: N-Acetylornithine => L-Ornithine. N-Acetylornithine + L-Glutamate <=> L-Ornithine + N-Acetyl-L-glutamate (R02282, EC 2.3.1.35). Catalysed by glutamate N-acetyltransferase / amino-acid N-acetyltransferase: KC8_05420.

Pentose phosphate pathway, non-oxidative phase, fructose-6P => ribose-5P (module M00007, complete in this genome)
Step 1: D-Fructose 6-phosphate + D-Glyceraldehyde 3-phosphate <=> D-Erythrose 4-phosphate + D-Xylulose 5-phosphate (R01067, EC 2.2.1.1). Catalysed by transketolase: KC8_04270.
Step 2: D-Erythrose 4-phosphate + D-Fructose 6-phosphate <=> Sedoheptulose 7-phosphate + D-Glyceraldehyde 3-phosphate. Sedoheptulose 7-phosphate + D-Glyceraldehyde 3-phosphate <=> D-Erythrose 4-phosphate + D-Fructose 6-phosphate (R08575, EC 2.2.1.2). Catalysed by transaldolase: KC8_18830.
Step 3: Sedoheptulose 7-phosphate + D-Glyceraldehyde 3-phosphate <=> D-Ribose 5-phosphate + D-Xylulose 5-phosphate (R01641, EC 2.2.1.1). Catalysed by transketolase: KC8_04270.
Step 4: D-Xylulose 5-phosphate <=> D-Ribulose 5-phosphate. D-Ribulose 5-phosphate <=> D-Xylulose 5-phosphate (R01529, EC 5.1.3.1). Catalysed by ribulose-phosphate 3-epimerase: KC8_11110.
Step 5: D-Ribulose 5-phosphate <=> D-Ribose 5-phosphate. D-Ribose 5-phosphate <=> D-Ribulose 5-phosphate (R01056, EC 5.3.1.6). Catalysed by ribose 5-phosphate isomerase B: KC8_17270.

Serine biosynthesis, glycerate-3P => serine (module M00020, complete in this genome)
Step 1: 3-Phospho-D-glycerate <=> 3-Phosphonooxypyruvate. 3-Phospho-D-glycerate + NAD+ <=> 3-Phosphonooxypyruvate + NADH + H+ (R01513, EC 1.1.1.95). Catalysed by D-3-phosphoglycerate dehydrogenase / 2-oxoglutarate reductase: KC8_18695.
Step 2: 3-Phosphonooxypyruvate <=> O-Phospho-L-serine. O-Phospho-L-serine + 2-Oxoglutarate <=> 3-Phosphonooxypyruvate + L-Glutamate (R04173, EC 2.6.1.52). Catalysed by phosphoserine aminotransferase: KC8_18700.
Step 3: O-Phospho-L-serine => L-Serine. O-Phospho-L-serine + H2O <=> L-Serine + Orthophosphate (R00582, EC 3.1.3.3). Catalysed by phosphoserine phosphatase: KC8_08765.

Citrate cycle, first carbon oxidation, oxaloacetate => 2-oxoglutarate (module M00010, complete in this genome)
Step 1: Oxaloacetate + Acetyl-CoA => Citrate. Citrate + CoA <=> Acetyl-CoA + H2O + Oxaloacetate (R00351, EC 2.3.3.1). Catalysed by citrate synthase: KC8_04800.
Step 2: Citrate => Isocitrate. Citrate <=> cis-Aconitate + H2O (R01325, EC 4.2.1.3). Catalysed by aconitate hydratase A / 2-methylisocitrate dehydratase: KC8_12880. Then: Isocitrate <=> cis-Aconitate + H2O (R01900, EC 4.2.1.3). Catalysed by aconitate hydratase A / 2-methylisocitrate dehydratase: KC8_12880. Alternatively: Citrate <=> Isocitrate (R01324, EC 4.2.1.3). Catalysed by aconitate hydratase A / 2-methylisocitrate dehydratase: KC8_12880.
Step 3: Isocitrate => 2-Oxoglutarate. Isocitrate + NADP+ <=> Oxalosuccinate + NADPH + H+ (R01899, EC 1.1.1.42). Catalysed by isocitrate dehydrogenase: KC8_19895. Then: Oxalosuccinate <=> 2-Oxoglutarate + CO2 (R00268, EC 1.1.1.42). Catalysed by isocitrate dehydrogenase: KC8_19895. Alternatively: Isocitrate + NADP+ <=> 2-Oxoglutarate + CO2 + NADPH + H+ (R00267, EC 1.1.1.42). Catalysed by isocitrate dehydrogenase: KC8_19895.

Proline biosynthesis, glutamate => proline (module M00015, complete in this genome)
Step 1: L-Glutamate => L-Glutamyl 5-phosphate. ATP + L-Glutamate <=> ADP + L-Glutamyl 5-phosphate (R00239, EC 2.7.2.11). Catalysed by glutamate 5-kinase: KC8_18280.
Step 2: L-Glutamyl 5-phosphate => L-Glutamate 5-semialdehyde. L-Glutamate 5-semialdehyde + Orthophosphate + NADP+ <=> L-Glutamyl 5-phosphate + NADPH + H+ (R03313, EC 1.2.1.41). Catalysed by glutamate-5-semialdehyde dehydrogenase: KC8_07615.
Step 3: L-Glutamate 5-semialdehyde => (S)-1-Pyrroline-5-carboxylate. L-Glutamate 5-semialdehyde <=> (S)-1-Pyrroline-5-carboxylate + H2O (R03314). Non-enzymatic.
Step 4: (S)-1-Pyrroline-5-carboxylate => L-Proline. L-Proline + NADP+ <=> (S)-1-Pyrroline-5-carboxylate + NADPH + H+ (R01251, EC 1.5.1.2). Catalysed by pyrroline-5-carboxylate reductase: KC8_08795.

Arginine biosynthesis, ornithine => arginine (module M00844, complete in this genome)
Step 1: Carbamoyl phosphate + L-Ornithine => L-Citrulline. Carbamoyl phosphate + L-Ornithine <=> Orthophosphate + L-Citrulline (R01398, EC 2.1.3.3). Catalysed by ornithine carbamoyltransferase: KC8_07830.
Step 2: L-Citrulline + L-Aspartate => N-(L-Arginino)succinate. ATP + L-Citrulline + L-Aspartate <=> AMP + Diphosphate + N-(L-Arginino)succinate (R01954, EC 6.3.4.5). Catalysed by argininosuccinate synthase: KC8_14500.
Step 3: N-(L-Arginino)succinate => L-Arginine + Fumarate. N-(L-Arginino)succinate <=> Fumarate + L-Arginine (R01086, EC 4.3.2.1). Catalysed by argininosuccinate lyase: KC8_13010.

Cysteine biosynthesis, serine => cysteine (module M00021, complete in this genome)
Step 1: L-Serine => O-Acetyl-L-serine. L-Serine + Acetyl-CoA <=> O-Acetyl-L-serine + CoA (R00586, EC 2.3.1.30). Catalysed by serine O-acetyltransferase: KC8_03175.
Step 2: O-Acetyl-L-serine + Hydrogen sulfide => L-Cysteine. O-Acetyl-L-serine + Hydrogen sulfide <=> L-Cysteine + Acetate (R00897, EC 2.5.1.47). Catalysed by cysteine synthase: KC8_01420, KC8_09190.

Methionine biosynthesis, aspartate => homoserine => methionine (module M00017, partly present)
Step 1: L-Aspartate => 4-Phospho-L-aspartate. Reaction R00480 (KC8_02900), as in step 1 of module M00016.
Step 2: 4-Phospho-L-aspartate => L-Aspartate 4-semialdehyde. Reaction R02291 (KC8_02075), as in step 2 of module M00016.
Step 3: L-Aspartate 4-semialdehyde => L-Homoserine. Reaction R01773 (KC8_14545), as in step 3 of module M00018. Alternatively: Reaction R01775 (KC8_14545), as in step 3 of module M00018.
Step 4: L-Homoserine => O-Succinyl-L-homoserine. Succinyl-CoA + L-Homoserine <=> CoA + O-Succinyl-L-homoserine (R01777, EC 2.3.1.46). Catalysed by homoserine O-succinyltransferase/O-acetyltransferase: KC8_02525.
Step 5: O-Succinyl-L-homoserine => L-Cystathionine. Reaction R03260. No gene is listed for this step.
Step 6: From the product of step 3: L-Homoserine => O-Phospho-L-homoserine. Reaction R01771 (KC8_02835), as in step 4 of module M00018.
Step 7: O-Phospho-L-homoserine => L-Cystathionine. Reaction R13363. No gene is listed for this step.
Step 8: L-Cystathionine => L-Homocysteine. L-Cystathionine + H2O <=> L-Homocysteine + Ammonia + Pyruvate (R01286, EC 4.4.1.13). Catalysed by cysteine-S-conjugate beta-lyase: KC8_12010.
Step 9: L-Homocysteine => L-Methionine. 5-Methyltetrahydrofolate + L-Homocysteine <=> Tetrahydrofolate + L-Methionine (R00946, EC 2.1.1.13). Catalysed by 5-methyltetrahydrofolate--homocysteine methyltransferase: KC8_18545, KC8_18550.

Phenylalanine biosynthesis, chorismate => phenylpyruvate => phenylalanine (module M00024, partly present)
Step 1: Chorismate <=> Prephenate (R01715, EC 5.4.99.5). Catalysed by chorismate mutase: KC8_12410.
Step 2: Prephenate => Phenylpyruvate. Prephenate <=> Phenylpyruvate + H2O + CO2 (R01373, EC 4.2.1.51). Catalysed by prephenate dehydratase: KC8_18725.
Step 3: Phenylpyruvate => L-Phenylalanine. L-Phenylalanine + 2-Oxoglutarate <=> Phenylpyruvate + L-Glutamate (R00694, EC 2.6.1.1, 2.6.1.9). Catalysed by aspartate aminotransferase: KC8_15160; histidinol-phosphate aminotransferase: KC8_14285.

Isoleucine biosynthesis, pyruvate => 2-oxobutanoate (module M00535, partly present)
Step 1: Pyruvate => (R)-2-Methylmalate. Reaction R07399. No gene is listed for this step.
Step 2: (R)-2-Methylmalate => 2-Methylmaleate. (R)-2-Methylmalate <=> 2-Methylmaleate + H2O (R03896, EC 4.2.1.35). Catalysed by 3-isopropylmalate/(R)-2-methylmalate dehydratase large subunit: KC8_18320; 3-isopropylmalate/(R)-2-methylmalate dehydratase small subunit: KC8_18330.
Step 3: 2-Methylmaleate => D-erythro-3-Methylmalate. 2-Methylmaleate + H2O <=> D-erythro-3-Methylmalate (R03898, EC 4.2.1.35). Catalysed by 3-isopropylmalate/(R)-2-methylmalate dehydratase large subunit: KC8_18320; 3-isopropylmalate/(R)-2-methylmalate dehydratase small subunit: KC8_18330.
Step 4: D-erythro-3-Methylmalate => 2-Oxobutanoate. 2-Oxobutanoate + CO2 + NADH + H+ <=> D-erythro-3-Methylmalate + NAD+ (R00994, EC 1.1.1.85). Catalysed by 3-isopropylmalate dehydrogenase: KC8_07940.

Further reactions
  L-Threonine => 2-Oxobutanoate. L-Threonine <=> 2-Oxobutanoate + Ammonia (R00996, EC 4.3.1.19). Catalysed by threonine dehydratase: KC8_00300, KC8_15365.
  L-Methionine => S-Adenosyl-L-methionine. Orthophosphate + Diphosphate + S-Adenosyl-L-methionine <=> ATP + L-Methionine + H2O (R00177, EC 2.5.1.6). Catalysed by S-adenosylmethionine synthetase: KC8_18435.
  D-Fructose 1,6-bisphosphate <=> D-Glyceraldehyde 3-phosphate. D-Fructose 1,6-bisphosphate <=> Glycerone phosphate + D-Glyceraldehyde 3-phosphate (R01068, EC 4.1.2.13). Catalysed by fructose-bisphosphate aldolase, class I: KC8_04245.
  Prephenate => 3-(4-Hydroxyphenyl)pyruvate. Prephenate + NAD+ <=> 3-(4-Hydroxyphenyl)pyruvate + CO2 + NADH + H+ (R01728, EC 1.3.1.12). Catalysed by cyclohexadieny/prephenate dehydrogenase: KC8_14280.
  3-(4-Hydroxyphenyl)pyruvate => L-Tyrosine. L-Tyrosine + 2-Oxoglutarate <=> 3-(4-Hydroxyphenyl)pyruvate + L-Glutamate (R00734, EC 2.6.1.1, 2.6.1.9). Catalysed by aspartate aminotransferase: KC8_15160; histidinol-phosphate aminotransferase: KC8_14285.
  L-Arogenate => L-Tyrosine. L-Arogenate + NAD+ <=> L-Tyrosine + CO2 + NADH + H+ (R00732, EC 1.3.1.43). Catalysed by cyclohexadieny/prephenate dehydrogenase: KC8_14280.
  L-Arogenate => L-Phenylalanine. L-Arogenate <=> L-Phenylalanine + H2O + CO2 (R00691, EC 4.2.1.51). Catalysed by prephenate dehydratase: KC8_18725.
  D-Ribose 5-phosphate => 5-Phospho-alpha-D-ribose 1-diphosphate. ATP + D-Ribose 5-phosphate <=> AMP + 5-Phospho-alpha-D-ribose 1-diphosphate (R01049, EC 2.7.6.1). Catalysed by ribose-phosphate pyrophosphokinase: KC8_13875, KC8_14395.
  3-Methyl-2-oxobutanoic acid => alpha-Isopropylmalate. alpha-Isopropylmalate + CoA <=> Acetyl-CoA + 3-Methyl-2-oxobutanoic acid + H2O (R01213, EC 2.3.3.13). Catalysed by 2-isopropylmalate synthase: KC8_07505.
  alpha-Isopropylmalate => (2R,3S)-3-Isopropylmalate. (2R,3S)-3-Isopropylmalate <=> alpha-Isopropylmalate (R10170, EC 4.2.1.33). Catalysed by 3-isopropylmalate/(R)-2-methylmalate dehydratase large subunit: KC8_18320; 3-isopropylmalate/(R)-2-methylmalate dehydratase small subunit: KC8_18330.
  (2R,3S)-3-Isopropylmalate => 4-Methyl-2-oxopentanoate. (2R,3S)-3-Isopropylmalate + NAD+ <=> 4-Methyl-2-oxopentanoate + CO2 + NADH + H+ (R10052, EC 1.1.1.85). Catalysed by 3-isopropylmalate dehydrogenase: KC8_07940.
  L-Aspartate <=> Oxaloacetate. L-Aspartate + 2-Oxoglutarate <=> Oxaloacetate + L-Glutamate (R00355, EC 2.6.1.1). Catalysed by aspartate aminotransferase: KC8_15160.
  L-Glutamate => L-Glutamine. ATP + L-Glutamate + Ammonia <=> ADP + Orthophosphate + L-Glutamine (R00253, EC 6.3.1.2). Catalysed by glutamine synthetase: KC8_07005, KC8_12735, KC8_12765.
  L-Glutamine => L-Glutamate. 2 L-Glutamate + NADP+ <=> L-Glutamine + 2-Oxoglutarate + NADPH + H+ (R00114, EC 1.4.1.13). Catalysed by glutamate synthase (NADPH) large chain: KC8_16005; glutamate synthase (NADPH) small chain: KC8_15995.
  L-Threonine <=> Glycine. L-Threonine <=> Glycine + Acetaldehyde (R00751, EC 4.1.2.48). Catalysed by threonine aldolase: KC8_19910.
  Glycine <=> L-Serine. 5,10-Methylenetetrahydrofolate + Glycine + H2O <=> Tetrahydrofolate + L-Serine (R00945, EC 2.1.2.1). Catalysed by glycine hydroxymethyltransferase: KC8_17265.
  L-Serine => Pyruvate. L-Serine <=> Pyruvate + Ammonia (R00220, EC 4.3.1.19). Catalysed by threonine dehydratase: KC8_00300, KC8_15365.
  (S)-1-Pyrroline-5-carboxylate => L-Proline. L-Proline + NAD+ <=> (S)-1-Pyrroline-5-carboxylate + NADH + H+ (R01248, EC 1.5.1.2). Catalysed by pyrroline-5-carboxylate reductase: KC8_08795.
  O-Phospho-L-serine => L-Cysteine. O-Phospho-L-serine + Hydrogen sulfide <=> L-Cysteine + Orthophosphate (R07274, EC 2.5.1.47). Catalysed by cysteine synthase: KC8_01420, KC8_09190.
  L-Phenylalanine => L-Tyrosine. Tetrahydrobiopterin + L-Phenylalanine + Oxygen <=> Dihydrobiopterin + L-Tyrosine + H2O (R01795, EC 1.14.16.1). Catalysed by phenylalanine-4-hydroxylase: KC8_17825.
  L-Histidinol => L-Histidine. L-Histidinol + 2 NAD+ + H2O <=> L-Histidine + 2 NADH + 2 H+ (R01158, EC 1.1.1.23). Catalysed by histidinol dehydrogenase: KC8_09295.
  L-Leucine <=> 4-Methyl-2-oxopentanoate. L-Leucine + 2-Oxoglutarate <=> 4-Methyl-2-oxopentanoate + L-Glutamate (R01090, EC 2.6.1.42). Catalysed by branched-chain amino acid aminotransferase: KC8_01740.

Modules complete in this genome
  Valine/isoleucine biosynthesis, pyruvate => valine / 2-oxobutanoate => isoleucine (M00019)
  Serine biosynthesis, glycerate-3P => serine (M00020)
  Cysteine biosynthesis, serine => cysteine (M00021)
  Shikimate pathway, phosphoenolpyruvate + erythrose-4P => chorismate (M00022)
  Tryptophan biosynthesis, chorismate => tryptophan (M00023)
  Histidine biosynthesis, PRPP => histidine (M00026)
  Ornithine biosynthesis, glutamate => ornithine (M00028)
  Citrate cycle, first carbon oxidation, oxaloacetate => 2-oxoglutarate (M00010)
  Glycolysis, core module involving three-carbon compounds (M00002)
  PRPP biosynthesis, ribose-5P => PRPP (M00005)
  Pentose phosphate pathway, non-oxidative phase, fructose-6P => ribose-5P (M00007)
  Proline biosynthesis, glutamate => proline (M00015)
  Lysine biosynthesis, succinyl-DAP pathway, aspartate => lysine (M00016)
  Threonine biosynthesis, aspartate => homoserine => threonine (M00018)
  Isoleucine biosynthesis, threonine => 2-oxobutanoate => isoleucine (M00570)
  Leucine biosynthesis, 2-oxoisovalerate => 2-oxoisocaproate (M00432)
  Arginine biosynthesis, ornithine => arginine (M00844)
